Cardiolipin Biosynthesis CL(i-13:0/a-15:0/i-22:0/i-18:0)[rac] (SMP0417863)

Organism: Mus musculus
Category: Metabolite Pathway / Metabolic

Description:
Cardiolipin (CL) is an important component of the inner mitochondrial membrane where it constitutes about 20% of the total lipid composition. It is essential for the optimal function of numerous enzymes that are involved in mitochondrial energy metabolism (Wikipedia). Cardiolipin biosynthesis occurs mainly in the mitochondria, but there also exists an alternative synthesis route for CDP-diacylglycerol that takes place in the endoplasmic reticulum. This second route may supplement this pathway. All membrane-localized enzymes are coloured dark green in the image. First, dihydroxyacetone phosphate (or glycerone phosphate) from glycolysis is used by the cytosolic enzyme glycerol-3-phosphate dehydrogenase [NAD(+)] to synthesize sn-glycerol 3-phosphate. Second, the mitochondrial outer membrane enzyme glycerol-3-phosphate acyltransferase esterifies an acyl-group to the sn-1 position of sn-glycerol 3-phosphate to form 1-acyl-sn-glycerol 3-phosphate (lysophosphatidic acid or LPA). Third, the enzyme 1-acyl-sn-glycerol-3-phosphate acyltransferase converts LPA into phosphatidic acid (PA or 1,2-diacyl-sn-glycerol 3-phosphate) by esterifying an acyl-group to the sn-2 position of the glycerol backbone. PA is then transferred to the inner mitochondrial membrane to continue cardiolipin synthesis. Fourth, magnesium-dependent phosphatidate cytidylyltransferase catalyzes the conversion of PA into CDP-diacylglycerol. Fifth, CDP-diacylglycerol--glycerol-3-phosphate 3-phosphatidyltransferase synthesizes phosphatidylglycerophosphate (PGP). Sixth, phosphatidylglycerophosphatase and protein-tyrosine phosphatase dephosphorylates PGP to form phosphatidylglycerol (PG). Last, cardiolipin synthase catalyzes the synthesis of cardiolipin by transferring a phosphatidyl group from a second CDP-diacylglycerol to PG. It requires a divalent metal cation cofactor.

References:
PMID 3027100, PMID 3755721, PMID 3015943, PMID 1721057, PMID 16682971, PMID 16141072